AGORA2 Bacillus thuringiensis serovar thuringiensis str IS5056: Folate metabolism
Organism: Bacillus thuringiensis serovar thuringiensis str IS5056
25 reactions and 22 genes.

1. 4-amino-4-deoxychorismate synthase (ADCS), EC 2.6.1.85
   chorismate + L-glutamine -> 4-amino-4-deoxychorismate + L-glutamate  (cytosol)
   Genes: 1286404.3.66_22.peg or 1286404.3.67_21.peg

2. 4-aminobenzoate synthase (ADCL), EC 4.1.3.38
   4-amino-4-deoxychorismate -> 4-Aminobenzoate + H+ + Pyruvate  (cytosol)
   Genes: 1286404.3.68.peg

3. dihydropteroate synthase (DHPS), EC 2.5.1.15
   2-Amino-4-hydroxy-6-hydroxymethyl-7,8-dihydropteridine + 4-Aminobenzoate -> Dihydropteroate + H2O  (cytosol)
   Genes: H175_RS00380

4. dihydrofolate synthase (DHFS), EC 6.3.2.12
   ATP + Dihydropteroate + L-glutamate -> ADP + 7,8-Dihydrofolate + H+ + phosphate  (cytosol)
   Genes: 1286404.3.4574_11_19.peg

5. dihydrofolate reductase (DHFOR2), EC 1.5.1.3
   7,8-Dihydrofolate + NADP+ <-> Folate + NADPH  (cytosol)
   Genes: H175_RS03205 or H175_RS11100

6. Dihydrofolate Reductase (DHFR), EC 1.5.1.3
   7,8-Dihydrofolate + H+ + NADPH <-> NADP+ + 5,6,7,8-Tetrahydrofolate  (cytosol)
   Genes: 1286404.3.2210_12.peg or 1286404.3.3197_12.peg or 1286404.3.587_12.peg or 1286404.3.69_16.peg

7. TetrahydrofolateL-glutamate gamma-ligase (ADP-forming) (FPGS_tm), EC 6.3.2.17
   ATP + L-glutamate + 5,6,7,8-Tetrahydrofolate -> ADP + H+ + phosphate + Tetrahydrofolyl-[Glu](2)  (cytosol)
   Genes: 1286404.3.4574_11_19.peg

8. Formate-Tetrahydrofolate Ligase (FTHFL), EC 6.3.2.17
   ATP + Formate + 5,6,7,8-Tetrahydrofolate -> 10-Formyltetrahydrofolate + ADP + phosphate  (cytosol)
   Genes: H175_RS10580

9. Folylpolyglutamate Synthetase (10Fthf) (FPGS7), EC 6.3.2.17
   10-Formyltetrahydrofolate + ATP + 4 L-glutamate -> 10-formyltetrahydrofolate-[Glu](5) + ADP + 3 H2O + H+ + phosphate  (cytosol)
   Genes: H175_RS22490 and H175_RS22490

10. Methenyltetrahydrofolate Cyclohydrolase (MTHFC), EC 3.5.4.9
   H2O + 5,10-Methenyltetrahydrofolate <-> 10-Formyltetrahydrofolate + H+  (cytosol)
   Genes: H175_RS10580 or (H175_RS21135 and H175_RS21135)

11. Glutamate formiminotransferase (EC 2.1.2.5) @ Glutamate formyltransferase (GLUFORT)
   5-Formiminotetrahydrofolate + L-glutamate <-> N-Formimidoyl-L-glutamate + H+ + 5,6,7,8-Tetrahydrofolate  (cytosol)

12. dihydropteroate synthase (FOLD3), EC 2.5.1.15
   2-Amino-4-hydroxy-6-hydroxymethyl-7,8-dihydropteridine diphosphate + 4-Aminobenzoate -> Dihydropteroate + Diphosphate  (cytosol)
   Genes: 1286404.3.69_16.peg

13. alkaline phosphatase (Dihydroneopterin) (AKP1), EC 3.1.3.1
   7,8-dihydroneopterin 3-triphosphate(4-) + 3 H2O -> Dihydroneopterin + 2 H+ + 3 phosphate  (cytosol)
   Genes: H175_RS21960 or H175_RS15195

14. dihydroneopterin aldolase (DHNPA), EC 4.1.2.25
   Dihydroneopterin -> 2-Amino-4-hydroxy-6-hydroxymethyl-7,8-dihydropteridine + glycolaldehyde  (cytosol)
   Genes: 1286404.3.70_7.peg

15. 2-amino-4-hydroxy-6-hydroxymethyldihydropteridine diphosphokinase (HPPK), EC 2.7.6.3
   2-Amino-4-hydroxy-6-hydroxymethyl-7,8-dihydropteridine + ATP -> 2-Amino-4-hydroxy-6-hydroxymethyl-7,8-dihydropteridine diphosphate + AMP + H+  (cytosol)
   Genes: 1286404.3.71.peg

16. Meso-diaminopimelate D-dehydrogenase (DAPMDH), EC 1.4.1.16
   meso-2,6-Diaminoheptanedioate + H2O + NADP+ <-> H+ + L-2-Amino-6-oxopimelate + NADPH + Ammonium  (cytosol)
   Genes: 1286404.3.1385.peg

17. Dihydroneopterin triphosphate pyrophosphatase (DNTPPA), EC 3.6.1.-
   7,8-dihydroneopterin 3-triphosphate(4-) + H2O -> Dihydroneopterin monophosphate + H+ + Diphosphate  (cytosol)

18. Dihydroneopterin monophosphate dephosphorylase (DNMPPA), EC 3.6.1.-
   Dihydroneopterin monophosphate + H2O -> Dihydroneopterin + phosphate  (cytosol)

19. 5-Formethyltetrahydrofolate Cyclo-Ligase (FTHFCL), EC 6.3.3.2
   5-formyltetrahydrofolate(2-) + ATP -> ADP + 5,10-Methenyltetrahydrofolate + phosphate  (cytosol)
   Genes: H175_RS21560

20. Methylenetetrahydrofolate Dehydrogenase (NADP) (MTHFD), EC 1.5.1.5
   5,10-Methylenetetrahydrofolate + NADP+ <-> 5,10-Methenyltetrahydrofolate + NADPH  (cytosol)
   Genes: H175_RS21135 and H175_RS21135

21. methylenetetrahydrofolate reductase NADPH2 (METFR), EC 1.5.1.20
   5-Methyltetrahydrofolate + NADP+ <-> 2 H+ + 5,10-Methylenetetrahydrofolate + NADPH  (cytosol)
   Genes: H175_RS21510

22. GTP 7, 8-8, 9-Dihydrolase (r0120), EC 3.5.4.16
   GTP + H2O -> Formamidopyrimidine nucleoside triphosphate  (cytosol)
   Genes: H175_RS07575

23. Formamidopyrimidine Nucleoside Triphosphate 7, 8-8, 9-Dihydrolase (r0775), EC 3.5.4.16
   Formamidopyrimidine nucleoside triphosphate + H2O -> 2,5-Diaminopyrimidine nucleoside triphosphate + Formate + H+  (cytosol)
   Genes: H175_RS07575

24. GTP 7, 8-8, 9-Dihydrolase (r0777), EC 3.5.4.16
   2,5-Diaminopyrimidine nucleoside triphosphate -> 2,5-Diamino-6-(5-triphosphoryl-3,4-trihydroxy-2-oxopentyl)- amino-4-oxopyrimidine  (cytosol)
   Genes: H175_RS07575

25. 2-Amino-4-Hydroxy-6- (Erythro-1, 2, 3-Trihydroxypropyl) Dihydropteridine Triphosphate 7, 8-8, 9-Dihydrolase (r0708), EC 3.5.4.16
   7,8-dihydroneopterin 3-triphosphate(4-) + H2O -> 2,5-Diamino-6-(5-triphosphoryl-3,4-trihydroxy-2-oxopentyl)- amino-4-oxopyrimidine  (cytosol)
   Genes: H175_RS07575